myo-inositol degradation I in Pseudomonas mandelii
Subsystem of Pseudomonas_mandelii (AuReMe/HoloInteract), a genome-scale metabolic model of Pseudomonas mandelii. It holds 5 reactions and 7 genes.

1. myo-inosose-2 dehydratase
   scyllo-inosose -> H2O + 3D-(3,5/4)-trihydroxycyclohexane-1,2-dione  (cytosol)
   Genes: K3369_RS13570

2. 3D-(3,5/4)-trihydroxycyclohexane-1,2-dione acylhydrolase (decyclizing)
   3D-(3,5/4)-trihydroxycyclohexane-1,2-dione + H2O -> 5-deoxy-D-glucuronate + H+  (cytosol)
   Genes: K3369_RS13590

3. 5-deoxy-glucuronate isomerase
   5-deoxy-D-glucuronate <-> 5-dehydro-2-deoxy-D-gluconate  (cytosol)
   Genes: K3369_RS13575

4. 5-dehydro-2-deoxygluconokinase
   5-dehydro-2-deoxy-D-gluconate + ATP -> H+ + 5-dehydro-2-deoxy-D-gluconate 6-phosphate + ADP  (cytosol)
   Genes: K3369_RS13565

5. malonate-semialdehyde dehydrogenase (acetylating, NAD+)
   3-oxopropanoate + coenzyme A + NAD+ -> acetyl-CoA + CO2 + NADH  (cytosol)
   Genes: (K3369_RS13580) or (K3369_RS04390) or (K3369_RS04455)